Reactions with no subsystem in an organism or community that the file does not name (part 2 of 3)
Subsystem of Model Exported from COBRA Toolbox (emilpaulitz/PCM), a genome-scale metabolic model of an organism or community that the file does not name. It holds 693 reactions and 546 genes.

reaction | equation | compartment | EC | gene rule | PMID
R01158: L-histidinol:NAD+ oxidoreductase | H2O, water + L-histidinol + 2 NAD+ + 0.399389 prot_Q9C5U8 -> 2 NADH + 2 H+, proton + L-Histidine | chloroplast | 1.1.1.23 | At5g63890 | -
R07359: NADPH:quinone oxidoreductase | NADPH + H+, proton + Quinone + 0.447201 prot_standard -> NADP+ + Hydroquinone | chloroplast | 1.6.5.10, 1.6.5.2 | - | -
R09502: ferredoxin:thioredoxin disulfide oxidoreductase | 2 H+, proton + 2 Reduced ferredoxin + Thioredoxin disulfide + 0.501648 prot_Q9SJ89 -> 2 Oxidized ferredoxin + Thioredoxin | chloroplast | 1.8.7.2 | At2g04700 | -
R09748_REV: FADH2:NAD+ oxidoreductase (reversible) | NADH + FAD; Flavin adenine dinucleotide + H+, proton + 0.447201 prot_standard -> FADH2 + NAD+ | chloroplast | 1.5.1.36, 1.5.1.37, 1.5.1.45 | - | -
R10068: magnesium-protoporphyrin-IX 13-monomethyl ester,NADPH:oxygen oxidoreductase (hydroxylating) | 3 NADPH + 3 O2, oxygen + 2 H+, proton + Magnesium protoporphyrin monomethyl ester + 1.47633 prot_Q9M591 -> 5 H2O, water + 3 NADP+ + Divinylprotochlorophyllide | chloroplast | 1.14.13.81 | At3g56940 | -
R03409: guanosine 3'-diphosphate 5'-triphosphate 5'-phosphohydrolase | H2O, water + Guanosine 3'-diphosphate 5'-triphosphate + 0.447201 prot_standard -> Orthophosphate + H+, proton + Guanosine 3',5'-bis(diphosphate) | chloroplast | 3.6.1.11, 3.6.1.40 | - | -
R10086_EXP_1: L-glutamate:ferredoxin oxidoreductase (deaminating) | alpha-Ketoglutarate, 2-Oxoglutarate + 2 H+, proton + 2 Reduced ferredoxin + Ammonia + 0.30047 prot_G00603 -> H2O, water + Glutamate + 2 Oxidized ferredoxin | chloroplast | 1.4.7.1 | ATN13_2G40270 | -
R04326: rxn03005 | H2O, water + 5,10-Methenyltetrahydrofolate + 5-phosphoribosylglycineamide + 0.223403 prot_P52422 -> 2 H+, proton + 5,6,7,8-Tetrahydrofolate + 5-phosphoribosyl-formylglycinamide | chloroplast | 2.1.2.2 | At1g31220 | -
R10086_EXP_2: L-glutamate:ferredoxin oxidoreductase (deaminating) | alpha-Ketoglutarate, 2-Oxoglutarate + 2 H+, proton + 2 Reduced ferredoxin + Ammonia + 0.298901 prot_G01294 -> H2O, water + Glutamate + 2 Oxidized ferredoxin | chloroplast | 1.4.7.1 | ATN13_5G13020 | -
R04949: cyanoglycoside glucohydrolase | H2O, water + Cyanoglycoside + 0.447201 prot_standard -> Glucose + Cyanohydrin | chloroplast | 3.2.1.21 | - | -
R04948: UDPglucose:(S)-4-hydroxymandelonitrile beta-D-glucosyltransferase | UDP-Glucose + Cyanohydrin + 0.447201 prot_standard -> Uridine diphosphate + H+, proton + Cyanoglycoside | chloroplast | 2.4.1.178, 2.4.1.63, 2.4.1.85 | - | -
R10086_EXP_3: L-glutamate:ferredoxin oxidoreductase (deaminating) | alpha-Ketoglutarate, 2-Oxoglutarate + 2 H+, proton + 2 Reduced ferredoxin + Ammonia + 0.409501 prot_G01546 -> H2O, water + Glutamate + 2 Oxidized ferredoxin | chloroplast | 1.4.7.1 | ATN13_5G52560 | -
R05861: D-alanine:oxygen oxidoreductase (deaminating) | H2O, water + O2, oxygen + D-Alanine + 0.447201 prot_standard -> Pyruvate + Hydrogen peroxide + Ammonia | chloroplast | 1.4.3.19, 1.4.3.3 | - | -
R10645_REV: tRNA (N6-dimethylallyladenosine):sulfur-donor,S-adenosyl-L-methionine C2-methylthiotransferase (reversible) | NADP+ + L-Methionine + H+, proton + 5'-Deoxyadenosine + 2-Methylthio-N6-dimethylallyladenine in tRNA + Adenosylhomocysteine + 13.1202 prot_G01025 -> NADPH + tRNA containing 6-isopentenyladenosine + Sulfur donor + 2 S-Adenosylmethionine | chloroplast | 2.8.4.3 | ATN13_4G43590 | -
R10645: tRNA (N6-dimethylallyladenosine):sulfur-donor,S-adenosyl-L-methionine C2-methylthiotransferase | NADPH + tRNA containing 6-isopentenyladenosine + Sulfur donor + 2 S-Adenosylmethionine + 13.3701 prot_G01025 -> NADP+ + L-Methionine + H+, proton + 5'-Deoxyadenosine + 2-Methylthio-N6-dimethylallyladenine in tRNA + Adenosylhomocysteine | chloroplast | 2.8.4.3 | ATN13_4G43590 | -
R10646_REV: (reversible) | NADP+ + L-Methionine + 5'-Deoxyadenosine + 2-Thio-N6-dimethylallyladenine in tRNA + 13.1202 prot_G01025 -> NADPH + tRNA containing 6-isopentenyladenosine + Sulfur donor + S-Adenosylmethionine | chloroplast | 2.8.4.3 | ATN13_4G43590 | -
R10646 | NADPH + tRNA containing 6-isopentenyladenosine + Sulfur donor + S-Adenosylmethionine + 13.3701 prot_G01025 -> NADP+ + L-Methionine + 5'-Deoxyadenosine + 2-Thio-N6-dimethylallyladenine in tRNA | chloroplast | 2.8.4.3 | ATN13_4G43590 | -
R10647 | 2-Thio-N6-dimethylallyladenine in tRNA + S-Adenosylmethionine + 130.525 prot_G01025 -> H+, proton + 2-Methylthio-N6-dimethylallyladenine in tRNA + Adenosylhomocysteine | chloroplast | 2.8.4.3 | ATN13_4G43590 | -
R10647_REV: (reversible) | H+, proton + 2-Methylthio-N6-dimethylallyladenine in tRNA + Adenosylhomocysteine + 140.633 prot_G01025 -> 2-Thio-N6-dimethylallyladenine in tRNA + S-Adenosylmethionine | chloroplast | 2.8.4.3 | ATN13_4G43590 | -
aMetMethTr: adomet-dependent methyltransferase | Tetrahydropteroyltri-L-glutamate + S-Adenosylmethionine + 0.447201 prot_standard -> H+, proton + 5-Methyltetrahydropteroyltri-L-glutamate + Adenosylhomocysteine | chloroplast | 2.1.1.- | - | -
R10948_EXP_1: ATP:HCO3- phosphotransferase | Adenosine 5-triphosphate + 2 H+, proton + Bicarbonate + 3.20594 prot_G00275 -> Adenosine 5-diphosphate + Carboxyphosphate | chloroplast | 6.3.5.5 | ATN13_1G36750 | -
R10949_EXP_1 | Carboxyphosphate + Ammonia + 5.90899 prot_G00275 -> Orthophosphate + 3 H+, proton + Carbamate | chloroplast | 6.3.5.5 | ATN13_1G36750 | -
R10948_EXP_2: ATP:HCO3- phosphotransferase | Adenosine 5-triphosphate + 2 H+, proton + Bicarbonate + 1.25706 prot_G00753 -> Adenosine 5-diphosphate + Carboxyphosphate | chloroplast | 6.3.5.5 | ATN13_3G36840 | -
R10949_EXP_2 | Carboxyphosphate + Ammonia + 2.31694 prot_G00753 -> Orthophosphate + 3 H+, proton + Carbamate | chloroplast | 6.3.5.5 | ATN13_3G36840 | -
R11227 | O2, oxygen + 2 H+, proton + 2 Reduced ferredoxin + Pheophorbide a + 1.58349 prot_Q9FYC2 -> H2O, water + 2 Oxidized ferredoxin + Epoxypheophorbide a | chloroplast | 1.14.15.17 | At3g44880 | -
aMetMethTr_REV: adomet-dependent methyltransferase (reversible) | H+, proton + 5-Methyltetrahydropteroyltri-L-glutamate + Adenosylhomocysteine + 0.447201 prot_standard -> Tetrahydropteroyltri-L-glutamate + S-Adenosylmethionine | chloroplast | 2.1.1.- | - | -
R11528: L-cysteine:sulfur-acceptor sulfurtransferase | Cysteine + [Protein]-L-cysteine + 0.779852 prot_G00085 -> L-Alanine + [Protein]-S-sulfanyl-L-cysteine | chloroplast | 2.8.1.7 | ATN13_1G17410 | -
R11528_REV: L-cysteine:sulfur-acceptor sulfurtransferase (reversible) | L-Alanine + [Protein]-S-sulfanyl-L-cysteine + 0.779852 prot_G00085 -> Cysteine + [Protein]-L-cysteine | chloroplast | 2.8.1.7 | ATN13_1G17410 | -
R11529: [enzyme]-S-sulfanylcysteine:sulfur-acceptor sulfurtransferase | [Protein]-L-cysteine + [Enzyme]-S-sulfanylcysteine + 0.779852 prot_G00085 -> [Enzyme]-cysteine + [Protein]-S-sulfanyl-L-cysteine | chloroplast | 2.8.1.7 | ATN13_1G17410 | -
R11529_REV: [enzyme]-S-sulfanylcysteine:sulfur-acceptor sulfurtransferase (reversible) | [Enzyme]-cysteine + [Protein]-S-sulfanyl-L-cysteine + 0.779852 prot_G00085 -> [Protein]-L-cysteine + [Enzyme]-S-sulfanylcysteine | chloroplast | 2.8.1.7 | ATN13_1G17410 | -
R12689 | Mercaptopyruvate + [Protein]-L-cysteine + 0.447201 prot_standard -> Pyruvate + H+, proton + [Protein]-S-sulfanyl-L-cysteine | chloroplast | 2.8.1.2 | - | -
R03052: 2-acetolactate methylmutase | 2-Acetolactate + 0.447201 prot_standard -> 3-Hydroxy-3-methyl-2-oxobutanoic acid | chloroplast | 5.4.99.3 | - | -
usage_prot_G00033 | prot_pool -> prot_G00033 | chloroplast | - | ATN13_1G38880 | -
usage_prot_G00037 | prot_pool -> prot_G00037 | chloroplast | - | ATN13_1G62560 | -
usage_prot_G00046 | prot_pool -> prot_G00046 | chloroplast | - | ATN13_1G10090 | -
usage_prot_G00049 | prot_pool -> prot_G00049 | chloroplast | - | ATN13_1G27470 | -
usage_prot_G00052 | prot_pool -> prot_G00052 | chloroplast | - | ATN13_1G71250 | -
usage_prot_G00071 | prot_pool -> prot_G00071 | chloroplast | - | ATN13_1G69710 | -
usage_prot_G00073 | prot_pool -> prot_G00073 | chloroplast | - | ATN13_1G14570 | -
usage_prot_G00081 | prot_pool -> prot_G00081 | chloroplast | - | ATN13_1G62640 | -
usage_prot_G00085 | prot_pool -> prot_G00085 | chloroplast | - | ATN13_1G17410 | -
usage_prot_G00091 | prot_pool -> prot_G00091 | chloroplast | - | ATN13_1G50420 | -
usage_prot_G00093 | prot_pool -> prot_G00093 | chloroplast | - | ATN13_1G51210 | -
usage_prot_G00096 | prot_pool -> prot_G00096 | chloroplast | - | ATN13_1G15630 | -
usage_prot_G00113 | prot_pool -> prot_G00113 | chloroplast | - | ATN13_1G64530 | -
usage_prot_G00116 | prot_pool -> prot_G00116 | chloroplast | - | ATN13_1G60680 | -
usage_prot_G00117 | prot_pool -> prot_G00117 | chloroplast | - | ATN13_1G17290 | -
usage_prot_G00118 | prot_pool -> prot_G00118 | chloroplast | - | ATN13_1G46240 | -
usage_prot_G00119 | prot_pool -> prot_G00119 | chloroplast | - | ATN13_1G47870 | -
usage_prot_G00121 | prot_pool -> prot_G00121 | chloroplast | - | ATN13_1G58510 | -
usage_prot_G00126 | prot_pool -> prot_G00126 | chloroplast | - | ATN13_1G32680 | -
usage_prot_G00131 | prot_pool -> prot_G00131 | chloroplast | - | ATN13_1G30680 | -
usage_prot_G00140 | prot_pool -> prot_G00140 | chloroplast | - | ATN13_1G67310 | -
usage_prot_G00145 | prot_pool -> prot_G00145 | chloroplast | - | ATN13_1G17170 | -
usage_prot_G00147 | prot_pool -> prot_G00147 | chloroplast | - | ATN13_1G66490 | -
usage_prot_G00154 | prot_pool -> prot_G00154 | chloroplast | - | ATN13_1G71700 | -
usage_prot_G00159 | prot_pool -> prot_G00159 | chloroplast | - | ATN13_1G23020 | -
usage_prot_G00162 | prot_pool -> prot_G00162 | chloroplast | - | ATN13_1G66500 | -
usage_prot_G00165 | prot_pool -> prot_G00165 | chloroplast | - | ATN13_1G19670 | -
usage_prot_G00168 | prot_pool -> prot_G00168 | chloroplast | - | ATN13_1G38740 | -
usage_prot_G00170 | prot_pool -> prot_G00170 | chloroplast | - | ATN13_1G21840 | -
usage_prot_G00172 | prot_pool -> prot_G00172 | chloroplast | - | ATN13_1G18790 | -
usage_prot_G00173 | prot_pool -> prot_G00173 | chloroplast | - | ATN13_1G28410 | -
usage_prot_G00175 | prot_pool -> prot_G00175 | chloroplast | - | ATN13_1G51010 | -
usage_prot_G00182 | prot_pool -> prot_G00182 | chloroplast | - | ATN13_1G72570 | -
usage_prot_G00184 | prot_pool -> prot_G00184 | chloroplast | - | ATN13_1G30100 | -
usage_prot_G00187 | prot_pool -> prot_G00187 | chloroplast | - | ATN13_1G37210 | -
usage_prot_G00200 | prot_pool -> prot_G00200 | chloroplast | - | ATN13_1G41600 | -
usage_prot_G00208 | prot_pool -> prot_G00208 | chloroplast | - | ATN13_1G39490 | -
usage_prot_G00212 | prot_pool -> prot_G00212 | chloroplast | - | ATN13_1G25950 | -
usage_prot_G00228 | prot_pool -> prot_G00228 | chloroplast | - | ATN13_1G27240 | -
usage_prot_G00240 | prot_pool -> prot_G00240 | chloroplast | - | ATN13_1G24570 | -
usage_prot_G00254 | prot_pool -> prot_G00254 | chloroplast | - | ATN13_1G60070 | -
usage_prot_G00258 | prot_pool -> prot_G00258 | chloroplast | - | ATN13_1G50940 | -
usage_prot_G00261 | prot_pool -> prot_G00261 | chloroplast | - | ATN13_1G33170 | -
usage_prot_G00262 | prot_pool -> prot_G00262 | chloroplast | - | ATN13_1G72740 | -
usage_prot_G00264 | prot_pool -> prot_G00264 | chloroplast | - | ATN13_1G46260 | -
usage_prot_G00265 | prot_pool -> prot_G00265 | chloroplast | - | ATN13_1G17470 | -
usage_prot_G00266 | prot_pool -> prot_G00266 | chloroplast | - | ATN13_1G52520 | -
usage_prot_G00273 | prot_pool -> prot_G00273 | chloroplast | - | ATN13_1G25120 | -
usage_prot_G00275 | prot_pool -> prot_G00275 | chloroplast | - | ATN13_1G36750 | -
usage_prot_G00278 | prot_pool -> prot_G00278 | chloroplast | - | ATN13_1G67720 | -
usage_prot_G00279 | prot_pool -> prot_G00279 | chloroplast | - | ATN13_1G36330 | -
usage_prot_G00287 | prot_pool -> prot_G00287 | chloroplast | - | ATN13_1G42430 | -
usage_prot_G00290 | prot_pool -> prot_G00290 | chloroplast | - | ATN13_1G44150 | -
usage_prot_G00295 | prot_pool -> prot_G00295 | chloroplast | - | ATN13_1G66940 | -
usage_prot_G00297 | prot_pool -> prot_G00297 | chloroplast | - | ATN13_1G18730 | -
usage_prot_G00305 | prot_pool -> prot_G00305 | chloroplast | - | ATN13_1G17430 | -
usage_prot_G00306 | prot_pool -> prot_G00306 | chloroplast | - | ATN13_1G72780 | -
usage_prot_G00309 | prot_pool -> prot_G00309 | chloroplast | - | ATN13_1G36980 | -
usage_prot_G00316 | prot_pool -> prot_G00316 | chloroplast | - | ATN13_1G57110 | -
usage_prot_G00319 | prot_pool -> prot_G00319 | chloroplast | - | ATN13_1G70270 | -
usage_prot_G00320 | prot_pool -> prot_G00320 | chloroplast | - | ATN13_1G55760 | -
usage_prot_G00321 | prot_pool -> prot_G00321 | chloroplast | - | ATN13_1G63530 | -
usage_prot_G00327 | prot_pool -> prot_G00327 | chloroplast | - | ATN13_1G32600 | -
usage_prot_G00330 | prot_pool -> prot_G00330 | chloroplast | - | ATN13_1G27380 | -
usage_prot_G00339 | prot_pool -> prot_G00339 | chloroplast | - | ATN13_1G40710 | -
usage_prot_G00348 | prot_pool -> prot_G00348 | chloroplast | - | ATN13_1G38170 | -
usage_prot_G00352 | prot_pool -> prot_G00352 | chloroplast | - | ATN13_1G18320 | -
usage_prot_G00359 | prot_pool -> prot_G00359 | chloroplast | - | ATN13_1G12110 | -
usage_prot_G00362 | prot_pool -> prot_G00362 | chloroplast | - | ATN13_1G28600 | -
usage_prot_G00369 | prot_pool -> prot_G00369 | chloroplast | - | ATN13_1G24830 | -
usage_prot_G00380 | prot_pool -> prot_G00380 | chloroplast | - | ATN13_1G39080 | -
usage_prot_G00383 | prot_pool -> prot_G00383 | chloroplast | - | ATN13_1G55310 | -
usage_prot_G00386 | prot_pool -> prot_G00386 | chloroplast | - | ATN13_1G26530 | -
usage_prot_G00387 | prot_pool -> prot_G00387 | chloroplast | - | ATN13_1G30890 | -
usage_prot_G00400 | prot_pool -> prot_G00400 | chloroplast | - | ATN13_1G44140 | -
usage_prot_G00403 | prot_pool -> prot_G00403 | chloroplast | - | ATN13_1G38610 | -
usage_prot_G00404 | prot_pool -> prot_G00404 | chloroplast | - | ATN13_1G65130 | -
usage_prot_G00409 | prot_pool -> prot_G00409 | chloroplast | - | ATN13_1G12460 | -
usage_prot_G00419 | prot_pool -> prot_G00419 | chloroplast | - | ATN13_2G18650 | -
usage_prot_G00431 | prot_pool -> prot_G00431 | chloroplast | - | ATN13_2G27130 | -
usage_prot_G00440 | prot_pool -> prot_G00440 | chloroplast | - | ATN13_2G22010 | -
usage_prot_G00441 | prot_pool -> prot_G00441 | chloroplast | - | ATN13_2G44400 | -
usage_prot_G00442 | prot_pool -> prot_G00442 | chloroplast | - | ATN13_2G17380 | -
usage_prot_G00443 | prot_pool -> prot_G00443 | chloroplast | - | ATN13_2G21480 | -
usage_prot_G00444 | prot_pool -> prot_G00444 | chloroplast | - | ATN13_2G42840 | -
usage_prot_G00448 | prot_pool -> prot_G00448 | chloroplast | - | ATN13_2G41130 | -
usage_prot_G00454 | prot_pool -> prot_G00454 | chloroplast | - | ATN13_2G36480 | -
usage_prot_G00455 | prot_pool -> prot_G00455 | chloroplast | - | ATN13_2G22030 | -
usage_prot_G00456 | prot_pool -> prot_G00456 | chloroplast | - | ATN13_2G21250 | -
usage_prot_G00471 | prot_pool -> prot_G00471 | chloroplast | - | ATN13_2G28880 | -
usage_prot_G00473 | prot_pool -> prot_G00473 | chloroplast | - | ATN13_2G39530 | -
usage_prot_G00487 | prot_pool -> prot_G00487 | chloroplast | - | ATN13_2G45890 | -
usage_prot_G00498 | prot_pool -> prot_G00498 | chloroplast | - | ATN13_2G20580 | -
usage_prot_G00502 | prot_pool -> prot_G00502 | chloroplast | - | ATN13_2G33690 | -
usage_prot_G00507 | prot_pool -> prot_G00507 | chloroplast | - | ATN13_2G20140 | -
usage_prot_G00508 | prot_pool -> prot_G00508 | chloroplast | - | ATN13_2G22580 | -
usage_prot_G00510 | prot_pool -> prot_G00510 | chloroplast | - | ATN13_2G40710 | -
usage_prot_G00518 | prot_pool -> prot_G00518 | chloroplast | - | ATN13_2G27460 | -
usage_prot_G00520 | prot_pool -> prot_G00520 | chloroplast | - | ATN13_2G42200 | -
usage_prot_G00524 | prot_pool -> prot_G00524 | chloroplast | - | ATN13_2G14110 | -
usage_prot_G00530 | prot_pool -> prot_G00530 | chloroplast | - | ATN13_2G25870 | -
usage_prot_G00534 | prot_pool -> prot_G00534 | chloroplast | - | ATN13_2G16170 | -
usage_prot_G00535 | prot_pool -> prot_G00535 | chloroplast | - | ATN13_2G34120 | -
usage_prot_G00543 | prot_pool -> prot_G00543 | chloroplast | - | ATN13_2G26250 | -
usage_prot_G00547 | prot_pool -> prot_G00547 | chloroplast | - | ATN13_2G38240 | -
usage_prot_G00550 | prot_pool -> prot_G00550 | chloroplast | - | ATN13_2G17690 | -
usage_prot_G00551 | prot_pool -> prot_G00551 | chloroplast | - | ATN13_2G16730 | -
usage_prot_G00554 | prot_pool -> prot_G00554 | chloroplast | - | ATN13_2G22210 | -
R01843_EXP_1: ATP:Sedoheptulose 7-phosphate 1-phosphotransferase | Adenosine 5-triphosphate + Sedoheptulose 7-phosphate + 0.0380509 prot_G00554 -> Adenosine 5-diphosphate + H+, proton + Sedoheptulose 1,7-bisphosphate | chloroplast | 2.7.1.11 | ATN13_2G22210 | -
usage_prot_G00560 | prot_pool -> prot_G00560 | chloroplast | - | ATN13_2G38430 | -
usage_prot_G00566 | prot_pool -> prot_G00566 | chloroplast | - | ATN13_2G44410 | -
usage_prot_G00567 | prot_pool -> prot_G00567 | chloroplast | - | ATN13_2G44520 | -
usage_prot_G00570 | prot_pool -> prot_G00570 | chloroplast | - | ATN13_2G36690 | -
usage_prot_G00577 | prot_pool -> prot_G00577 | chloroplast | - | ATN13_2G37030 | -
usage_prot_G00580 | prot_pool -> prot_G00580 | chloroplast | - | ATN13_2G10240 | -
usage_prot_G00596 | prot_pool -> prot_G00596 | chloroplast | - | ATN13_2G29320 | -
usage_prot_G00599 | prot_pool -> prot_G00599 | chloroplast | - | ATN13_2G42800 | -
usage_prot_G00603 | prot_pool -> prot_G00603 | chloroplast | - | ATN13_2G40270 | -
usage_prot_G00606 | prot_pool -> prot_G00606 | chloroplast | - | ATN13_2G43650 | -
usage_prot_G00610 | prot_pool -> prot_G00610 | chloroplast | - | ATN13_2G38060 | -
usage_prot_G00612 | prot_pool -> prot_G00612 | chloroplast | - | ATN13_2G44270 | -
usage_prot_G00619 | prot_pool -> prot_G00619 | chloroplast | - | ATN13_2G21080 | -
usage_prot_G00627 | prot_pool -> prot_G00627 | chloroplast | - | ATN13_2G29680 | -
usage_prot_G00628 | prot_pool -> prot_G00628 | chloroplast | - | ATN13_2G43160 | -
usage_prot_G00632 | prot_pool -> prot_G00632 | chloroplast | - | ATN13_2G13930 | -
usage_prot_G00634 | prot_pool -> prot_G00634 | chloroplast | - | ATN13_2G13780 | -
usage_prot_G00639 | prot_pool -> prot_G00639 | chloroplast | - | ATN13_2G34480 | -
usage_prot_G00641 | prot_pool -> prot_G00641 | chloroplast | - | ATN13_2G19860 | -
usage_prot_G00644 | prot_pool -> prot_G00644 | chloroplast | - | ATN13_2G28130 | -
usage_prot_G00649 | prot_pool -> prot_G00649 | chloroplast | - | ATN13_3G46510 | -
usage_prot_G00659 | prot_pool -> prot_G00659 | chloroplast | - | ATN13_3G54170 | -
usage_prot_G00661 | prot_pool -> prot_G00661 | chloroplast | - | ATN13_3G55910 | -
usage_prot_G00666 | prot_pool -> prot_G00666 | chloroplast | - | ATN13_3G55090 | -
usage_prot_G00668 | prot_pool -> prot_G00668 | chloroplast | - | ATN13_3G10200 | -
usage_prot_G00671 | prot_pool -> prot_G00671 | chloroplast | - | ATN13_3G44290 | -
usage_prot_G00672 | prot_pool -> prot_G00672 | chloroplast | - | ATN13_3G49200 | -
usage_prot_G00673 | prot_pool -> prot_G00673 | chloroplast | - | ATN13_3G32150 | -
usage_prot_G00674 | prot_pool -> prot_G00674 | chloroplast | - | ATN13_3G11670 | -
usage_prot_G00676 | prot_pool -> prot_G00676 | chloroplast | - | ATN13_3G34850 | -
usage_prot_G00677 | prot_pool -> prot_G00677 | chloroplast | - | ATN13_3G52980 | -
usage_prot_G00679 | prot_pool -> prot_G00679 | chloroplast | - | ATN13_3G16940 | -
usage_prot_G00684 | prot_pool -> prot_G00684 | chloroplast | - | ATN13_3G52710 | -
usage_prot_G00695 | prot_pool -> prot_G00695 | chloroplast | - | ATN13_3G10130 | -
usage_prot_G00701 | prot_pool -> prot_G00701 | chloroplast | - | ATN13_3G25050 | -
usage_prot_G00703 | prot_pool -> prot_G00703 | chloroplast | - | ATN13_3G49640 | -
usage_prot_G00713 | prot_pool -> prot_G00713 | chloroplast | - | ATN13_3G51560 | -
usage_prot_G00714 | prot_pool -> prot_G00714 | chloroplast | - | ATN13_3G13900 | -
usage_prot_G00715 | prot_pool -> prot_G00715 | chloroplast | - | ATN13_3G32230 | -
usage_prot_G00717 | prot_pool -> prot_G00717 | chloroplast | - | ATN13_3G50580 | -
usage_prot_G00721 | prot_pool -> prot_G00721 | chloroplast | - | ATN13_3G39090 | -
usage_prot_G00722 | prot_pool -> prot_G00722 | chloroplast | - | ATN13_3G25340 | -
usage_prot_G00725 | prot_pool -> prot_G00725 | chloroplast | - | ATN13_3G44460 | -
usage_prot_G00729 | prot_pool -> prot_G00729 | chloroplast | - | ATN13_3G20070 | -
usage_prot_G00738 | prot_pool -> prot_G00738 | chloroplast | - | ATN13_3G30340 | -
usage_prot_G00739 | prot_pool -> prot_G00739 | chloroplast | - | ATN13_3G41170 | -
usage_prot_G00741 | prot_pool -> prot_G00741 | chloroplast | - | ATN13_3G52380 | -
usage_prot_G00746 | prot_pool -> prot_G00746 | chloroplast | - | ATN13_3G33180 | -
usage_prot_G00750 | prot_pool -> prot_G00750 | chloroplast | - | ATN13_3G53950 | -
usage_prot_G00753 | prot_pool -> prot_G00753 | chloroplast | - | ATN13_3G36840 | -
usage_prot_G00764 | prot_pool -> prot_G00764 | chloroplast | - | ATN13_3G18890 | -
usage_prot_G00769 | prot_pool -> prot_G00769 | chloroplast | - | ATN13_3G47460 | -
usage_prot_G00770 | prot_pool -> prot_G00770 | chloroplast | - | ATN13_3G34790 | -
usage_prot_G00774 | prot_pool -> prot_G00774 | chloroplast | - | ATN13_3G34780 | -
usage_prot_G00781 | prot_pool -> prot_G00781 | chloroplast | - | ATN13_3G30800 | -
usage_prot_G00787 | prot_pool -> prot_G00787 | chloroplast | - | ATN13_3G53040 | -
usage_prot_G00793 | prot_pool -> prot_G00793 | chloroplast | - | ATN13_3G51350 | -
usage_prot_G00803 | prot_pool -> prot_G00803 | chloroplast | - | ATN13_3G21670 | -
usage_prot_G00814 | prot_pool -> prot_G00814 | chloroplast | - | ATN13_3G23660 | -
usage_prot_G00821 | prot_pool -> prot_G00821 | chloroplast | - | ATN13_3G50190 | -
usage_prot_G00823 | prot_pool -> prot_G00823 | chloroplast | - | ATN13_3G50210 | -
usage_prot_G00825 | prot_pool -> prot_G00825 | chloroplast | - | ATN13_3G23680 | -
usage_prot_G00826 | prot_pool -> prot_G00826 | chloroplast | - | ATN13_3G43270 | -
usage_prot_G00832 | prot_pool -> prot_G00832 | chloroplast | - | ATN13_3G29600 | -
usage_prot_G00837 | prot_pool -> prot_G00837 | chloroplast | - | ATN13_3G30390 | -
usage_prot_G00839 | prot_pool -> prot_G00839 | chloroplast | - | ATN13_3G55810 | -
usage_prot_G00840 | prot_pool -> prot_G00840 | chloroplast | - | ATN13_3G38100 | -
usage_prot_G00841 | prot_pool -> prot_G00841 | chloroplast | - | ATN13_3G11690 | -
usage_prot_G00843 | prot_pool -> prot_G00843 | chloroplast | - | ATN13_3G23510 | -
usage_prot_G00852 | prot_pool -> prot_G00852 | chloroplast | - | ATN13_3G11850 | -
usage_prot_G00855 | prot_pool -> prot_G00855 | chloroplast | - | ATN13_3G25460 | -
usage_prot_G00861 | prot_pool -> prot_G00861 | chloroplast | - | ATN13_3G15550 | -
usage_prot_G00866 | prot_pool -> prot_G00866 | chloroplast | - | ATN13_3G23570 | -
usage_prot_G00867 | prot_pool -> prot_G00867 | chloroplast | - | ATN13_3G48740 | -
usage_prot_G00871 | prot_pool -> prot_G00871 | chloroplast | - | ATN13_3G28720 | -
usage_prot_G00873 | prot_pool -> prot_G00873 | chloroplast | - | ATN13_3G31710 | -
usage_prot_G00885 | prot_pool -> prot_G00885 | chloroplast | - | ATN13_3G38330 | -
usage_prot_G00889 | prot_pool -> prot_G00889 | chloroplast | - | ATN13_3G10570 | -
usage_prot_G00893 | prot_pool -> prot_G00893 | chloroplast | - | ATN13_3G33200 | -
usage_prot_G00897 | prot_pool -> prot_G00897 | chloroplast | - | ATN13_3G11080 | -
usage_prot_G00907 | prot_pool -> prot_G00907 | chloroplast | - | ATN13_3G45390 | -
usage_prot_G00913 | prot_pool -> prot_G00913 | chloroplast | - | ATN13_3G35910 | -
usage_prot_G00914 | prot_pool -> prot_G00914 | chloroplast | - | ATN13_3G24060 | -
usage_prot_G00933 | prot_pool -> prot_G00933 | chloroplast | - | ATN13_3G34770 | -
usage_prot_G00935 | prot_pool -> prot_G00935 | chloroplast | - | ATN13_3G35700 | -
usage_prot_G00942 | prot_pool -> prot_G00942 | chloroplast | - | ATN13_3G10510 | -
usage_prot_G00954 | prot_pool -> prot_G00954 | chloroplast | - | ATN13_4G15970 | -
usage_prot_G00956 | prot_pool -> prot_G00956 | chloroplast | - | ATN13_4G26920 | -
usage_prot_G00957 | prot_pool -> prot_G00957 | chloroplast | - | ATN13_4G25470 | -
usage_prot_G00966 | prot_pool -> prot_G00966 | chloroplast | - | ATN13_4G43990 | -
usage_prot_G00974 | prot_pool -> prot_G00974 | chloroplast | - | ATN13_4G45090 | -
usage_prot_G00976 | prot_pool -> prot_G00976 | chloroplast | - | ATN13_4G41460 | -
usage_prot_G00986 | prot_pool -> prot_G00986 | chloroplast | - | ATN13_4G42020 | -
usage_prot_G00995 | prot_pool -> prot_G00995 | chloroplast | - | ATN13_4G39690 | -
usage_prot_G00998 | prot_pool -> prot_G00998 | chloroplast | - | ATN13_4G41630 | -
usage_prot_G01005 | prot_pool -> prot_G01005 | chloroplast | - | ATN13_4G47120 | -
usage_prot_G01011 | prot_pool -> prot_G01011 | chloroplast | - | ATN13_4G12960 | -
usage_prot_G01017 | prot_pool -> prot_G01017 | chloroplast | - | ATN13_4G19840 | -
usage_prot_G01022 | prot_pool -> prot_G01022 | chloroplast | - | ATN13_4G14040 | -
usage_prot_G01023 | prot_pool -> prot_G01023 | chloroplast | - | ATN13_4G31850 | -
usage_prot_G01025 | prot_pool -> prot_G01025 | chloroplast | - | ATN13_4G43590 | -
usage_prot_G01026 | prot_pool -> prot_G01026 | chloroplast | - | ATN13_4G34090 | -
usage_prot_G01028 | prot_pool -> prot_G01028 | chloroplast | - | ATN13_4G25760 | -
usage_prot_G01038 | prot_pool -> prot_G01038 | chloroplast | - | ATN13_4G30100 | -
usage_prot_G01042 | prot_pool -> prot_G01042 | chloroplast | - | ATN13_4G29020 | -
usage_prot_G01043 | prot_pool -> prot_G01043 | chloroplast | - | ATN13_4G28240 | -
usage_prot_G01046 | prot_pool -> prot_G01046 | chloroplast | - | ATN13_4G32080 | -
usage_prot_G01052 | prot_pool -> prot_G01052 | chloroplast | - | ATN13_4G46090 | -
usage_prot_G01054 | prot_pool -> prot_G01054 | chloroplast | - | ATN13_4G13400 | -
usage_prot_G01063 | prot_pool -> prot_G01063 | chloroplast | - | ATN13_4G45600 | -
usage_prot_G01072 | prot_pool -> prot_G01072 | chloroplast | - | ATN13_4G39090 | -
usage_prot_G01075 | prot_pool -> prot_G01075 | chloroplast | - | ATN13_4G35940 | -
usage_prot_G01090 | prot_pool -> prot_G01090 | chloroplast | - | ATN13_4G20430 | -
usage_prot_G01093 | prot_pool -> prot_G01093 | chloroplast | - | ATN13_4G42860 | -
usage_prot_G01094 | prot_pool -> prot_G01094 | chloroplast | - | ATN13_4G40880 | -
usage_prot_G01098 | prot_pool -> prot_G01098 | chloroplast | - | ATN13_4G40210 | -
usage_prot_G01100 | prot_pool -> prot_G01100 | chloroplast | - | ATN13_4G29310 | -